Cardiolipin synthase (gene CRLS1, UniProt Q9UJA2, HMDBP03379, locus 20p13-p12.3); also called CLS, Protein GCD10 homolog (part 9 of 79)

Organism: Homo sapiens

Pathways:
Cardiolipin Biosynthesis CL(18:1(11Z)/22:5(4Z,7Z,10Z,13Z,16Z)/22:5(7Z,10Z,13Z,16Z,19Z)/18:1(11Z)) (SMP28793); Cardiolipin Biosynthesis CL(18:1(11Z)/22:5(4Z,7Z,10Z,13Z,16Z)/22:5(7Z,10Z,13Z,16Z,19Z)/18:1(9Z)) (SMP28794); Cardiolipin Biosynthesis CL(18:1(11Z)/22:5(4Z,7Z,10Z,13Z,16Z)/22:5(7Z,10Z,13Z,16Z,19Z)/18:2(9Z,12Z)) (SMP28795); Cardiolipin Biosynthesis CL(18:1(11Z)/22:5(4Z,7Z,10Z,13Z,16Z)/22:5(7Z,10Z,13Z,16Z,19Z)/20:4(5Z,8Z,11Z,14Z)) (SMP28796); Cardiolipin Biosynthesis CL(18:1(11Z)/22:5(4Z,7Z,10Z,13Z,16Z)/22:5(7Z,10Z,13Z,16Z,19Z)/22:5(4Z,7Z,10Z,13Z,16Z)) (SMP28797); Cardiolipin Biosynthesis CL(18:1(11Z)/22:5(4Z,7Z,10Z,13Z,16Z)/22:5(7Z,10Z,13Z,16Z,19Z)/22:5(7Z,10Z,13Z,16Z,19Z)) (SMP28798); Cardiolipin Biosynthesis CL(18:1(11Z)/22:5(4Z,7Z,10Z,13Z,16Z)/22:5(7Z,10Z,13Z,16Z,19Z)/22:6(4Z,7Z,10Z,13Z,16Z,19Z)) (SMP28799); Cardiolipin Biosynthesis CL(18:1(11Z)/22:5(4Z,7Z,10Z,13Z,16Z)/22:6(4Z,7Z,10Z,13Z,16Z,19Z)/18:1(11Z)) (SMP28800); Cardiolipin Biosynthesis CL(18:1(11Z)/22:5(4Z,7Z,10Z,13Z,16Z)/22:6(4Z,7Z,10Z,13Z,16Z,19Z)/18:1(9Z)) (SMP28801); Cardiolipin Biosynthesis CL(18:1(11Z)/22:5(4Z,7Z,10Z,13Z,16Z)/22:6(4Z,7Z,10Z,13Z,16Z,19Z)/22:5(4Z,7Z,10Z,13Z,16Z)) (SMP28802); Cardiolipin Biosynthesis CL(18:1(11Z)/22:5(4Z,7Z,10Z,13Z,16Z)/22:6(4Z,7Z,10Z,13Z,16Z,19Z)/22:5(7Z,10Z,13Z,16Z,19Z)) (SMP28803); Cardiolipin Biosynthesis CL(18:1(11Z)/22:5(4Z,7Z,10Z,13Z,16Z)/22:6(4Z,7Z,10Z,13Z,16Z,19Z)/22:6(4Z,7Z,10Z,13Z,16Z,19Z)) (SMP28804); Cardiolipin Biosynthesis CL(18:1(11Z)/22:5(7Z,10Z,13Z,16Z,19Z)/18:1(11Z)/22:5(7Z,10Z,13Z,16Z,19Z)) (SMP28805); Cardiolipin Biosynthesis CL(18:1(11Z)/22:5(7Z,10Z,13Z,16Z,19Z)/18:1(11Z)/22:6(4Z,7Z,10Z,13Z,16Z,19Z)) (SMP28806); Cardiolipin Biosynthesis CL(18:1(11Z)/22:5(7Z,10Z,13Z,16Z,19Z)/18:1(9Z)/16:0) (SMP28807); Cardiolipin Biosynthesis CL(18:1(11Z)/22:5(7Z,10Z,13Z,16Z,19Z)/18:1(9Z)/16:1(9Z)) (SMP28808); Cardiolipin Biosynthesis CL(18:1(11Z)/22:5(7Z,10Z,13Z,16Z,19Z)/18:1(9Z)/18:0) (SMP28809); Cardiolipin Biosynthesis CL(18:1(11Z)/22:5(7Z,10Z,13Z,16Z,19Z)/18:1(9Z)/18:1(11Z)) (SMP28810); Cardiolipin Biosynthesis CL(18:1(11Z)/22:5(7Z,10Z,13Z,16Z,19Z)/18:1(9Z)/18:1(9Z)) (SMP28811); Cardiolipin Biosynthesis CL(18:1(11Z)/22:5(7Z,10Z,13Z,16Z,19Z)/18:1(9Z)/18:2(9Z,12Z)) (SMP28812); Cardiolipin Biosynthesis CL(18:1(11Z)/22:5(7Z,10Z,13Z,16Z,19Z)/18:1(9Z)/20:4(5Z,8Z,11Z,14Z)) (SMP28813); Cardiolipin Biosynthesis CL(18:1(11Z)/22:5(7Z,10Z,13Z,16Z,19Z)/18:1(9Z)/22:5(4Z,7Z,10Z,13Z,16Z)) (SMP28814); Cardiolipin Biosynthesis CL(18:1(11Z)/22:5(7Z,10Z,13Z,16Z,19Z)/18:1(9Z)/22:5(7Z,10Z,13Z,16Z,19Z)) (SMP28815); Cardiolipin Biosynthesis CL(18:1(11Z)/22:5(7Z,10Z,13Z,16Z,19Z)/18:1(9Z)/22:6(4Z,7Z,10Z,13Z,16Z,19Z)) (SMP28816); Cardiolipin Biosynthesis CL(18:1(11Z)/22:5(7Z,10Z,13Z,16Z,19Z)/18:2(9Z,12Z)/18:1(11Z)) (SMP28817); Cardiolipin Biosynthesis CL(18:1(11Z)/22:5(7Z,10Z,13Z,16Z,19Z)/18:2(9Z,12Z)/18:1(9Z)) (SMP28818); Cardiolipin Biosynthesis CL(18:1(11Z)/22:5(7Z,10Z,13Z,16Z,19Z)/18:2(9Z,12Z)/18:2(9Z,12Z)) (SMP28819); Cardiolipin Biosynthesis CL(18:1(11Z)/22:5(7Z,10Z,13Z,16Z,19Z)/18:2(9Z,12Z)/22:5(4Z,7Z,10Z,13Z,16Z)) (SMP28820); Cardiolipin Biosynthesis CL(18:1(11Z)/22:5(7Z,10Z,13Z,16Z,19Z)/18:2(9Z,12Z)/22:5(7Z,10Z,13Z,16Z,19Z)) (SMP28821); Cardiolipin Biosynthesis CL(18:1(11Z)/22:5(7Z,10Z,13Z,16Z,19Z)/20:4(5Z,8Z,11Z,14Z)/18:1(11Z)) (SMP28822); Cardiolipin Biosynthesis CL(18:1(11Z)/22:5(7Z,10Z,13Z,16Z,19Z)/20:4(5Z,8Z,11Z,14Z)/18:1(9Z)) (SMP28823); Cardiolipin Biosynthesis CL(18:1(11Z)/22:5(7Z,10Z,13Z,16Z,19Z)/20:4(5Z,8Z,11Z,14Z)/20:4(5Z,8Z,11Z,14Z)) (SMP28824); Cardiolipin Biosynthesis CL(18:1(11Z)/22:5(7Z,10Z,13Z,16Z,19Z)/20:4(5Z,8Z,11Z,14Z)/22:5(4Z,7Z,10Z,13Z,16Z)) (SMP28825); Cardiolipin Biosynthesis CL(18:1(11Z)/22:5(7Z,10Z,13Z,16Z,19Z)/20:4(5Z,8Z,11Z,14Z)/22:5(7Z,10Z,13Z,16Z,19Z)) (SMP28826); Cardiolipin Biosynthesis CL(18:1(11Z)/22:5(7Z,10Z,13Z,16Z,19Z)/22:5(4Z,7Z,10Z,13Z,16Z)/16:0) (SMP28827); Cardiolipin Biosynthesis CL(18:1(11Z)/22:5(7Z,10Z,13Z,16Z,19Z)/22:5(4Z,7Z,10Z,13Z,16Z)/16:1(9Z)) (SMP28828); Cardiolipin Biosynthesis CL(18:1(11Z)/22:5(7Z,10Z,13Z,16Z,19Z)/22:5(4Z,7Z,10Z,13Z,16Z)/18:0) (SMP28829); Cardiolipin Biosynthesis CL(18:1(11Z)/22:5(7Z,10Z,13Z,16Z,19Z)/22:5(4Z,7Z,10Z,13Z,16Z)/18:1(11Z)) (SMP28830); Cardiolipin Biosynthesis CL(18:1(11Z)/22:5(7Z,10Z,13Z,16Z,19Z)/22:5(4Z,7Z,10Z,13Z,16Z)/18:1(9Z)) (SMP28831); Cardiolipin Biosynthesis CL(18:1(11Z)/22:5(7Z,10Z,13Z,16Z,19Z)/22:5(4Z,7Z,10Z,13Z,16Z)/18:2(9Z,12Z)) (SMP28832); Cardiolipin Biosynthesis CL(18:1(11Z)/22:5(7Z,10Z,13Z,16Z,19Z)/22:5(4Z,7Z,10Z,13Z,16Z)/20:4(5Z,8Z,11Z,14Z)) (SMP28833); Cardiolipin Biosynthesis CL(18:1(11Z)/22:5(7Z,10Z,13Z,16Z,19Z)/22:5(4Z,7Z,10Z,13Z,16Z)/22:5(4Z,7Z,10Z,13Z,16Z)) (SMP28834); Cardiolipin Biosynthesis CL(18:1(11Z)/22:5(7Z,10Z,13Z,16Z,19Z)/22:5(4Z,7Z,10Z,13Z,16Z)/22:5(7Z,10Z,13Z,16Z,19Z)) (SMP28835); Cardiolipin Biosynthesis CL(18:1(11Z)/22:5(7Z,10Z,13Z,16Z,19Z)/22:5(4Z,7Z,10Z,13Z,16Z)/22:6(4Z,7Z,10Z,13Z,16Z,19Z)) (SMP28836); Cardiolipin Biosynthesis CL(18:1(11Z)/22:5(7Z,10Z,13Z,16Z,19Z)/22:5(7Z,10Z,13Z,16Z,19Z)/16:0) (SMP28837); Cardiolipin Biosynthesis CL(18:1(11Z)/22:5(7Z,10Z,13Z,16Z,19Z)/22:5(7Z,10Z,13Z,16Z,19Z)/16:1(9Z)) (SMP28838); Cardiolipin Biosynthesis CL(18:1(11Z)/22:5(7Z,10Z,13Z,16Z,19Z)/22:5(7Z,10Z,13Z,16Z,19Z)/18:0) (SMP28839); Cardiolipin Biosynthesis CL(18:1(11Z)/22:5(7Z,10Z,13Z,16Z,19Z)/22:5(7Z,10Z,13Z,16Z,19Z)/18:1(11Z)) (SMP28840); Cardiolipin Biosynthesis CL(18:1(11Z)/22:5(7Z,10Z,13Z,16Z,19Z)/22:5(7Z,10Z,13Z,16Z,19Z)/18:1(9Z)) (SMP28841); Cardiolipin Biosynthesis CL(18:1(11Z)/22:5(7Z,10Z,13Z,16Z,19Z)/22:5(7Z,10Z,13Z,16Z,19Z)/18:2(9Z,12Z)) (SMP28842); Cardiolipin Biosynthesis CL(18:1(11Z)/22:5(7Z,10Z,13Z,16Z,19Z)/22:5(7Z,10Z,13Z,16Z,19Z)/20:4(5Z,8Z,11Z,14Z)) (SMP28843); Cardiolipin Biosynthesis CL(18:1(11Z)/22:5(7Z,10Z,13Z,16Z,19Z)/22:5(7Z,10Z,13Z,16Z,19Z)/22:5(4Z,7Z,10Z,13Z,16Z)) (SMP28844); Cardiolipin Biosynthesis CL(18:1(11Z)/22:5(7Z,10Z,13Z,16Z,19Z)/22:5(7Z,10Z,13Z,16Z,19Z)/22:5(7Z,10Z,13Z,16Z,19Z)) (SMP28845); Cardiolipin Biosynthesis CL(18:1(11Z)/22:5(7Z,10Z,13Z,16Z,19Z)/22:5(7Z,10Z,13Z,16Z,19Z)/22:6(4Z,7Z,10Z,13Z,16Z,19Z)) (SMP28846); Cardiolipin Biosynthesis CL(18:1(11Z)/22:5(7Z,10Z,13Z,16Z,19Z)/22:6(4Z,7Z,10Z,13Z,16Z,19Z)/18:1(11Z)) (SMP28847); Cardiolipin Biosynthesis CL(18:1(11Z)/22:5(7Z,10Z,13Z,16Z,19Z)/22:6(4Z,7Z,10Z,13Z,16Z,19Z)/18:1(9Z)) (SMP28848); Cardiolipin Biosynthesis CL(18:1(11Z)/22:5(7Z,10Z,13Z,16Z,19Z)/22:6(4Z,7Z,10Z,13Z,16Z,19Z)/22:5(4Z,7Z,10Z,13Z,16Z)) (SMP28849); Cardiolipin Biosynthesis CL(18:1(11Z)/22:5(7Z,10Z,13Z,16Z,19Z)/22:6(4Z,7Z,10Z,13Z,16Z,19Z)/22:5(7Z,10Z,13Z,16Z,19Z)) (SMP28850); Cardiolipin Biosynthesis CL(18:1(11Z)/22:5(7Z,10Z,13Z,16Z,19Z)/22:6(4Z,7Z,10Z,13Z,16Z,19Z)/22:6(4Z,7Z,10Z,13Z,16Z,19Z)) (SMP28851); Cardiolipin Biosynthesis CL(18:1(11Z)/22:6(4Z,7Z,10Z,13Z,16Z,19Z)/18:1(11Z)/22:6(4Z,7Z,10Z,13Z,16Z,19Z)) (SMP28852); Cardiolipin Biosynthesis CL(18:1(11Z)/22:6(4Z,7Z,10Z,13Z,16Z,19Z)/18:1(9Z)/16:0) (SMP28853); Cardiolipin Biosynthesis CL(18:1(11Z)/22:6(4Z,7Z,10Z,13Z,16Z,19Z)/18:1(9Z)/16:1(9Z)) (SMP28854); Cardiolipin Biosynthesis CL(18:1(11Z)/22:6(4Z,7Z,10Z,13Z,16Z,19Z)/18:1(9Z)/18:0) (SMP28855); Cardiolipin Biosynthesis CL(18:1(11Z)/22:6(4Z,7Z,10Z,13Z,16Z,19Z)/18:1(9Z)/18:1(11Z)) (SMP28856); Cardiolipin Biosynthesis CL(18:1(11Z)/22:6(4Z,7Z,10Z,13Z,16Z,19Z)/18:1(9Z)/18:1(9Z)) (SMP28857); Cardiolipin Biosynthesis CL(18:1(11Z)/22:6(4Z,7Z,10Z,13Z,16Z,19Z)/18:1(9Z)/18:2(9Z,12Z)) (SMP28858); Cardiolipin Biosynthesis CL(18:1(11Z)/22:6(4Z,7Z,10Z,13Z,16Z,19Z)/18:1(9Z)/20:4(5Z,8Z,11Z,14Z)) (SMP28859); Cardiolipin Biosynthesis CL(18:1(11Z)/22:6(4Z,7Z,10Z,13Z,16Z,19Z)/18:1(9Z)/22:5(4Z,7Z,10Z,13Z,16Z)) (SMP28860); Cardiolipin Biosynthesis CL(18:1(11Z)/22:6(4Z,7Z,10Z,13Z,16Z,19Z)/18:1(9Z)/22:5(7Z,10Z,13Z,16Z,19Z)) (SMP28861); Cardiolipin Biosynthesis CL(18:1(11Z)/22:6(4Z,7Z,10Z,13Z,16Z,19Z)/18:1(9Z)/22:6(4Z,7Z,10Z,13Z,16Z,19Z)) (SMP28862); Cardiolipin Biosynthesis CL(18:1(11Z)/22:6(4Z,7Z,10Z,13Z,16Z,19Z)/18:2(9Z,12Z)/18:1(11Z)) (SMP28863); Cardiolipin Biosynthesis CL(18:1(11Z)/22:6(4Z,7Z,10Z,13Z,16Z,19Z)/18:2(9Z,12Z)/18:1(9Z)) (SMP28864); Cardiolipin Biosynthesis CL(18:1(11Z)/22:6(4Z,7Z,10Z,13Z,16Z,19Z)/18:2(9Z,12Z)/18:2(9Z,12Z)) (SMP28865); Cardiolipin Biosynthesis CL(18:1(11Z)/22:6(4Z,7Z,10Z,13Z,16Z,19Z)/18:2(9Z,12Z)/22:6(4Z,7Z,10Z,13Z,16Z,19Z)) (SMP28866); Cardiolipin Biosynthesis CL(18:1(11Z)/22:6(4Z,7Z,10Z,13Z,16Z,19Z)/20:4(5Z,8Z,11Z,14Z)/18:1(11Z)) (SMP28867); Cardiolipin Biosynthesis CL(18:1(11Z)/22:6(4Z,7Z,10Z,13Z,16Z,19Z)/20:4(5Z,8Z,11Z,14Z)/18:1(9Z)) (SMP28868); Cardiolipin Biosynthesis CL(18:1(11Z)/22:6(4Z,7Z,10Z,13Z,16Z,19Z)/20:4(5Z,8Z,11Z,14Z)/20:4(5Z,8Z,11Z,14Z)) (SMP28869); Cardiolipin Biosynthesis CL(18:1(11Z)/22:6(4Z,7Z,10Z,13Z,16Z,19Z)/20:4(5Z,8Z,11Z,14Z)/22:6(4Z,7Z,10Z,13Z,16Z,19Z)) (SMP28870); Cardiolipin Biosynthesis CL(18:1(11Z)/22:6(4Z,7Z,10Z,13Z,16Z,19Z)/22:5(4Z,7Z,10Z,13Z,16Z)/18:1(11Z)) (SMP28871); Cardiolipin Biosynthesis CL(18:1(11Z)/22:6(4Z,7Z,10Z,13Z,16Z,19Z)/22:5(4Z,7Z,10Z,13Z,16Z)/18:1(9Z)) (SMP28872); Cardiolipin Biosynthesis CL(18:1(11Z)/22:6(4Z,7Z,10Z,13Z,16Z,19Z)/22:5(4Z,7Z,10Z,13Z,16Z)/22:5(4Z,7Z,10Z,13Z,16Z)) (SMP28873); Cardiolipin Biosynthesis CL(18:1(11Z)/22:6(4Z,7Z,10Z,13Z,16Z,19Z)/22:5(4Z,7Z,10Z,13Z,16Z)/22:5(7Z,10Z,13Z,16Z,19Z)) (SMP28874); Cardiolipin Biosynthesis CL(18:1(11Z)/22:6(4Z,7Z,10Z,13Z,16Z,19Z)/22:5(4Z,7Z,10Z,13Z,16Z)/22:6(4Z,7Z,10Z,13Z,16Z,19Z)) (SMP28875); Cardiolipin Biosynthesis CL(18:1(11Z)/22:6(4Z,7Z,10Z,13Z,16Z,19Z)/22:5(7Z,10Z,13Z,16Z,19Z)/18:1(11Z)) (SMP28876); Cardiolipin Biosynthesis CL(18:1(11Z)/22:6(4Z,7Z,10Z,13Z,16Z,19Z)/22:5(7Z,10Z,13Z,16Z,19Z)/18:1(9Z)) (SMP28877); Cardiolipin Biosynthesis CL(18:1(11Z)/22:6(4Z,7Z,10Z,13Z,16Z,19Z)/22:5(7Z,10Z,13Z,16Z,19Z)/22:5(4Z,7Z,10Z,13Z,16Z)) (SMP28878); Cardiolipin Biosynthesis CL(18:1(11Z)/22:6(4Z,7Z,10Z,13Z,16Z,19Z)/22:5(7Z,10Z,13Z,16Z,19Z)/22:5(7Z,10Z,13Z,16Z,19Z)) (SMP28879); Cardiolipin Biosynthesis CL(18:1(11Z)/22:6(4Z,7Z,10Z,13Z,16Z,19Z)/22:5(7Z,10Z,13Z,16Z,19Z)/22:6(4Z,7Z,10Z,13Z,16Z,19Z)) (SMP28880); Cardiolipin Biosynthesis CL(18:1(11Z)/22:6(4Z,7Z,10Z,13Z,16Z,19Z)/22:6(4Z,7Z,10Z,13Z,16Z,19Z)/16:0) (SMP28881); Cardiolipin Biosynthesis CL(18:1(11Z)/22:6(4Z,7Z,10Z,13Z,16Z,19Z)/22:6(4Z,7Z,10Z,13Z,16Z,19Z)/16:1(9Z)) (SMP28882); Cardiolipin Biosynthesis CL(18:1(11Z)/22:6(4Z,7Z,10Z,13Z,16Z,19Z)/22:6(4Z,7Z,10Z,13Z,16Z,19Z)/18:0) (SMP28883); Cardiolipin Biosynthesis CL(18:1(11Z)/22:6(4Z,7Z,10Z,13Z,16Z,19Z)/22:6(4Z,7Z,10Z,13Z,16Z,19Z)/18:1(11Z)) (SMP28884); Cardiolipin Biosynthesis CL(18:1(11Z)/22:6(4Z,7Z,10Z,13Z,16Z,19Z)/22:6(4Z,7Z,10Z,13Z,16Z,19Z)/18:1(9Z)) (SMP28885); Cardiolipin Biosynthesis CL(18:1(11Z)/22:6(4Z,7Z,10Z,13Z,16Z,19Z)/22:6(4Z,7Z,10Z,13Z,16Z,19Z)/18:2(9Z,12Z)) (SMP28886); Cardiolipin Biosynthesis CL(18:1(11Z)/22:6(4Z,7Z,10Z,13Z,16Z,19Z)/22:6(4Z,7Z,10Z,13Z,16Z,19Z)/20:4(5Z,8Z,11Z,14Z)) (SMP28887); Cardiolipin Biosynthesis CL(18:1(11Z)/22:6(4Z,7Z,10Z,13Z,16Z,19Z)/22:6(4Z,7Z,10Z,13Z,16Z,19Z)/22:5(4Z,7Z,10Z,13Z,16Z)) (SMP28888); Cardiolipin Biosynthesis CL(18:1(11Z)/22:6(4Z,7Z,10Z,13Z,16Z,19Z)/22:6(4Z,7Z,10Z,13Z,16Z,19Z)/22:5(7Z,10Z,13Z,16Z,19Z)) (SMP28889); Cardiolipin Biosynthesis CL(18:1(11Z)/22:6(4Z,7Z,10Z,13Z,16Z,19Z)/22:6(4Z,7Z,10Z,13Z,16Z,19Z)/22:6(4Z,7Z,10Z,13Z,16Z,19Z)) (SMP28890); Cardiolipin Biosynthesis CL(18:1(9Z)/16:0/18:1(9Z)/16:0) (SMP28891); Cardiolipin Biosynthesis CL(18:1(9Z)/16:0/18:1(9Z)/16:1(9Z)) (SMP28892); Cardiolipin Biosynthesis CL(18:1(9Z)/16:0/18:1(9Z)/18:0) (SMP28893); Cardiolipin Biosynthesis CL(18:1(9Z)/16:0/18:1(9Z)/18:1(11Z)) (SMP28894); Cardiolipin Biosynthesis CL(18:1(9Z)/16:0/18:1(9Z)/18:1(9Z)) (SMP28895); Cardiolipin Biosynthesis CL(18:1(9Z)/16:0/18:1(9Z)/18:2(9Z,12Z)) (SMP28896); Cardiolipin Biosynthesis CL(18:1(9Z)/16:0/18:1(9Z)/20:4(5Z,8Z,11Z,14Z)) (SMP28897); Cardiolipin Biosynthesis CL(18:1(9Z)/16:0/18:1(9Z)/22:5(4Z,7Z,10Z,13Z,16Z)) (SMP28898); Cardiolipin Biosynthesis CL(18:1(9Z)/16:0/18:1(9Z)/22:5(7Z,10Z,13Z,16Z,19Z)) (SMP28899); Cardiolipin Biosynthesis CL(18:1(9Z)/16:0/18:1(9Z)/22:6(4Z,7Z,10Z,13Z,16Z,19Z)) (SMP28900); Cardiolipin Biosynthesis CL(18:1(9Z)/16:0/18:2(9Z,12Z)/16:0) (SMP28901); Cardiolipin Biosynthesis CL(18:1(9Z)/16:0/18:2(9Z,12Z)/18:1(11Z)) (SMP28902); Cardiolipin Biosynthesis CL(18:1(9Z)/16:0/18:2(9Z,12Z)/18:1(9Z)) (SMP28903); Cardiolipin Biosynthesis CL(18:1(9Z)/16:0/18:2(9Z,12Z)/18:2(9Z,12Z)) (SMP28904); Cardiolipin Biosynthesis CL(18:1(9Z)/16:0/20:4(5Z,8Z,11Z,14Z)/16:0) (SMP28905); Cardiolipin Biosynthesis CL(18:1(9Z)/16:0/20:4(5Z,8Z,11Z,14Z)/18:1(11Z)) (SMP28906); Cardiolipin Biosynthesis CL(18:1(9Z)/16:0/20:4(5Z,8Z,11Z,14Z)/18:1(9Z)) (SMP28907); Cardiolipin Biosynthesis CL(18:1(9Z)/16:0/20:4(5Z,8Z,11Z,14Z)/20:4(5Z,8Z,11Z,14Z)) (SMP28908); Cardiolipin Biosynthesis CL(18:1(9Z)/16:0/22:5(4Z,7Z,10Z,13Z,16Z)/16:0) (SMP28909); Cardiolipin Biosynthesis CL(18:1(9Z)/16:0/22:5(4Z,7Z,10Z,13Z,16Z)/18:1(11Z)) (SMP28910); Cardiolipin Biosynthesis CL(18:1(9Z)/16:0/22:5(4Z,7Z,10Z,13Z,16Z)/18:1(9Z)) (SMP28911); Cardiolipin Biosynthesis CL(18:1(9Z)/16:0/22:5(4Z,7Z,10Z,13Z,16Z)/22:5(4Z,7Z,10Z,13Z,16Z)) (SMP28912); Cardiolipin Biosynthesis CL(18:1(9Z)/16:0/22:5(4Z,7Z,10Z,13Z,16Z)/22:5(7Z,10Z,13Z,16Z,19Z)) (SMP28913); Cardiolipin Biosynthesis CL(18:1(9Z)/16:0/22:5(7Z,10Z,13Z,16Z,19Z)/16:0) (SMP28914); Cardiolipin Biosynthesis CL(18:1(9Z)/16:0/22:5(7Z,10Z,13Z,16Z,19Z)/18:1(11Z)) (SMP28915); Cardiolipin Biosynthesis CL(18:1(9Z)/16:0/22:5(7Z,10Z,13Z,16Z,19Z)/18:1(9Z)) (SMP28916); Cardiolipin Biosynthesis CL(18:1(9Z)/16:0/22:5(7Z,10Z,13Z,16Z,19Z)/22:5(4Z,7Z,10Z,13Z,16Z)) (SMP28917); Cardiolipin Biosynthesis CL(18:1(9Z)/16:0/22:5(7Z,10Z,13Z,16Z,19Z)/22:5(7Z,10Z,13Z,16Z,19Z)) (SMP28918); Cardiolipin Biosynthesis CL(18:1(9Z)/16:0/22:6(4Z,7Z,10Z,13Z,16Z,19Z)/16:0) (SMP28919); Cardiolipin Biosynthesis CL(18:1(9Z)/16:0/22:6(4Z,7Z,10Z,13Z,16Z,19Z)/18:1(11Z)) (SMP28920); Cardiolipin Biosynthesis CL(18:1(9Z)/16:0/22:6(4Z,7Z,10Z,13Z,16Z,19Z)/18:1(9Z)) (SMP28921); Cardiolipin Biosynthesis CL(18:1(9Z)/16:0/22:6(4Z,7Z,10Z,13Z,16Z,19Z)/22:6(4Z,7Z,10Z,13Z,16Z,19Z)) (SMP28922); Cardiolipin Biosynthesis CL(18:1(9Z)/16:1(9Z)/18:1(9Z)/16:1(9Z)) (SMP28923); Cardiolipin Biosynthesis CL(18:1(9Z)/16:1(9Z)/18:1(9Z)/18:1(11Z)) (SMP28924); Cardiolipin Biosynthesis CL(18:1(9Z)/16:1(9Z)/18:1(9Z)/18:1(9Z)) (SMP28925); Cardiolipin Biosynthesis CL(18:1(9Z)/16:1(9Z)/18:1(9Z)/18:2(9Z,12Z)) (SMP28926); Cardiolipin Biosynthesis CL(18:1(9Z)/16:1(9Z)/18:1(9Z)/20:4(5Z,8Z,11Z,14Z)) (SMP28927); Cardiolipin Biosynthesis CL(18:1(9Z)/16:1(9Z)/18:1(9Z)/22:5(4Z,7Z,10Z,13Z,16Z)) (SMP28928); Cardiolipin Biosynthesis CL(18:1(9Z)/16:1(9Z)/18:1(9Z)/22:5(7Z,10Z,13Z,16Z,19Z)) (SMP28929); Cardiolipin Biosynthesis CL(18:1(9Z)/16:1(9Z)/18:1(9Z)/22:6(4Z,7Z,10Z,13Z,16Z,19Z)) (SMP28930); Cardiolipin Biosynthesis CL(18:1(9Z)/16:1(9Z)/18:2(9Z,12Z)/16:1(9Z)) (SMP28931); Cardiolipin Biosynthesis CL(18:1(9Z)/16:1(9Z)/18:2(9Z,12Z)/18:1(11Z)) (SMP28932); Cardiolipin Biosynthesis CL(18:1(9Z)/16:1(9Z)/18:2(9Z,12Z)/18:1(9Z)) (SMP28933); Cardiolipin Biosynthesis CL(18:1(9Z)/16:1(9Z)/18:2(9Z,12Z)/18:2(9Z,12Z)) (SMP28934); Cardiolipin Biosynthesis CL(18:1(9Z)/16:1(9Z)/20:4(5Z,8Z,11Z,14Z)/16:1(9Z)) (SMP28935); Cardiolipin Biosynthesis CL(18:1(9Z)/16:1(9Z)/20:4(5Z,8Z,11Z,14Z)/18:1(11Z)) (SMP28936); Cardiolipin Biosynthesis CL(18:1(9Z)/16:1(9Z)/20:4(5Z,8Z,11Z,14Z)/18:1(9Z)) (SMP28937); Cardiolipin Biosynthesis CL(18:1(9Z)/16:1(9Z)/20:4(5Z,8Z,11Z,14Z)/20:4(5Z,8Z,11Z,14Z)) (SMP28938); Cardiolipin Biosynthesis CL(18:1(9Z)/16:1(9Z)/22:5(4Z,7Z,10Z,13Z,16Z)/16:1(9Z)) (SMP28939); Cardiolipin Biosynthesis CL(18:1(9Z)/16:1(9Z)/22:5(4Z,7Z,10Z,13Z,16Z)/18:1(11Z)) (SMP28940); Cardiolipin Biosynthesis CL(18:1(9Z)/16:1(9Z)/22:5(4Z,7Z,10Z,13Z,16Z)/18:1(9Z)) (SMP28941); Cardiolipin Biosynthesis CL(18:1(9Z)/16:1(9Z)/22:5(4Z,7Z,10Z,13Z,16Z)/22:5(4Z,7Z,10Z,13Z,16Z)) (SMP28942); Cardiolipin Biosynthesis CL(18:1(9Z)/16:1(9Z)/22:5(4Z,7Z,10Z,13Z,16Z)/22:5(7Z,10Z,13Z,16Z,19Z)) (SMP28943); Cardiolipin Biosynthesis CL(18:1(9Z)/16:1(9Z)/22:5(7Z,10Z,13Z,16Z,19Z)/16:1(9Z)) (SMP28944); Cardiolipin Biosynthesis CL(18:1(9Z)/16:1(9Z)/22:5(7Z,10Z,13Z,16Z,19Z)/18:1(11Z)) (SMP28945); Cardiolipin Biosynthesis CL(18:1(9Z)/16:1(9Z)/22:5(7Z,10Z,13Z,16Z,19Z)/18:1(9Z)) (SMP28946); Cardiolipin Biosynthesis CL(18:1(9Z)/16:1(9Z)/22:5(7Z,10Z,13Z,16Z,19Z)/22:5(4Z,7Z,10Z,13Z,16Z)) (SMP28947); Cardiolipin Biosynthesis CL(18:1(9Z)/16:1(9Z)/22:5(7Z,10Z,13Z,16Z,19Z)/22:5(7Z,10Z,13Z,16Z,19Z)) (SMP28948); Cardiolipin Biosynthesis CL(18:1(9Z)/16:1(9Z)/22:6(4Z,7Z,10Z,13Z,16Z,19Z)/16:1(9Z)) (SMP28949); Cardiolipin Biosynthesis CL(18:1(9Z)/16:1(9Z)/22:6(4Z,7Z,10Z,13Z,16Z,19Z)/18:1(11Z)) (SMP28950); Cardiolipin Biosynthesis CL(18:1(9Z)/16:1(9Z)/22:6(4Z,7Z,10Z,13Z,16Z,19Z)/18:1(9Z)) (SMP28951); Cardiolipin Biosynthesis CL(18:1(9Z)/16:1(9Z)/22:6(4Z,7Z,10Z,13Z,16Z,19Z)/22:6(4Z,7Z,10Z,13Z,16Z,19Z)) (SMP28952); Cardiolipin Biosynthesis CL(18:1(9Z)/18:0/18:1(9Z)/16:1(9Z)) (SMP28953); Cardiolipin Biosynthesis CL(18:1(9Z)/18:0/18:1(9Z)/18:0) (SMP28954); Cardiolipin Biosynthesis CL(18:1(9Z)/18:0/18:1(9Z)/18:1(11Z)) (SMP28955); Cardiolipin Biosynthesis CL(18:1(9Z)/18:0/18:1(9Z)/18:1(9Z)) (SMP28956); Cardiolipin Biosynthesis CL(18:1(9Z)/18:0/18:1(9Z)/18:2(9Z,12Z)) (SMP28957); Cardiolipin Biosynthesis CL(18:1(9Z)/18:0/18:1(9Z)/20:4(5Z,8Z,11Z,14Z)) (SMP28958); Cardiolipin Biosynthesis CL(18:1(9Z)/18:0/18:1(9Z)/22:5(4Z,7Z,10Z,13Z,16Z)) (SMP28959); Cardiolipin Biosynthesis CL(18:1(9Z)/18:0/18:1(9Z)/22:5(7Z,10Z,13Z,16Z,19Z)) (SMP28960); Cardiolipin Biosynthesis CL(18:1(9Z)/18:0/18:1(9Z)/22:6(4Z,7Z,10Z,13Z,16Z,19Z)) (SMP28961); Cardiolipin Biosynthesis CL(18:1(9Z)/18:0/18:2(9Z,12Z)/18:0) (SMP28962); Cardiolipin Biosynthesis CL(18:1(9Z)/18:0/18:2(9Z,12Z)/18:1(11Z)) (SMP28963); Cardiolipin Biosynthesis CL(18:1(9Z)/18:0/18:2(9Z,12Z)/18:1(9Z)) (SMP28964); Cardiolipin Biosynthesis CL(18:1(9Z)/18:0/18:2(9Z,12Z)/18:2(9Z,12Z)) (SMP28965); Cardiolipin Biosynthesis CL(18:1(9Z)/18:0/20:4(5Z,8Z,11Z,14Z)/18:0) (SMP28966); Cardiolipin Biosynthesis CL(18:1(9Z)/18:0/20:4(5Z,8Z,11Z,14Z)/18:1(11Z)) (SMP28967); Cardiolipin Biosynthesis CL(18:1(9Z)/18:0/20:4(5Z,8Z,11Z,14Z)/18:1(9Z)) (SMP28968); Cardiolipin Biosynthesis CL(18:1(9Z)/18:0/20:4(5Z,8Z,11Z,14Z)/20:4(5Z,8Z,11Z,14Z)) (SMP28969); Cardiolipin Biosynthesis CL(18:1(9Z)/18:0/22:5(4Z,7Z,10Z,13Z,16Z)/18:0) (SMP28970); Cardiolipin Biosynthesis CL(18:1(9Z)/18:0/22:5(4Z,7Z,10Z,13Z,16Z)/18:1(11Z)) (SMP28971); Cardiolipin Biosynthesis CL(18:1(9Z)/18:0/22:5(4Z,7Z,10Z,13Z,16Z)/18:1(9Z)) (SMP28972); Cardiolipin Biosynthesis CL(18:1(9Z)/18:0/22:5(4Z,7Z,10Z,13Z,16Z)/22:5(4Z,7Z,10Z,13Z,16Z)) (SMP28973); Cardiolipin Biosynthesis CL(18:1(9Z)/18:0/22:5(4Z,7Z,10Z,13Z,16Z)/22:5(7Z,10Z,13Z,16Z,19Z)) (SMP28974); Cardiolipin Biosynthesis CL(18:1(9Z)/18:0/22:5(7Z,10Z,13Z,16Z,19Z)/18:0) (SMP28975); Cardiolipin Biosynthesis CL(18:1(9Z)/18:0/22:5(7Z,10Z,13Z,16Z,19Z)/18:1(11Z)) (SMP28976); Cardiolipin Biosynthesis CL(18:1(9Z)/18:0/22:5(7Z,10Z,13Z,16Z,19Z)/18:1(9Z)) (SMP28977); Cardiolipin Biosynthesis CL(18:1(9Z)/18:0/22:5(7Z,10Z,13Z,16Z,19Z)/22:5(4Z,7Z,10Z,13Z,16Z)) (SMP28978); Cardiolipin Biosynthesis CL(18:1(9Z)/18:0/22:5(7Z,10Z,13Z,16Z,19Z)/22:5(7Z,10Z,13Z,16Z,19Z)) (SMP28979); Cardiolipin Biosynthesis CL(18:1(9Z)/18:0/22:6(4Z,7Z,10Z,13Z,16Z,19Z)/18:0) (SMP28980); Cardiolipin Biosynthesis CL(18:1(9Z)/18:0/22:6(4Z,7Z,10Z,13Z,16Z,19Z)/18:1(11Z)) (SMP28981); Cardiolipin Biosynthesis CL(18:1(9Z)/18:0/22:6(4Z,7Z,10Z,13Z,16Z,19Z)/18:1(9Z)) (SMP28982); Cardiolipin Biosynthesis CL(18:1(9Z)/18:0/22:6(4Z,7Z,10Z,13Z,16Z,19Z)/22:6(4Z,7Z,10Z,13Z,16Z,19Z)) (SMP28983); Cardiolipin Biosynthesis CL(18:1(9Z)/18:1(11Z)/18:1(9Z)/18:1(11Z)) (SMP28984); Cardiolipin Biosynthesis CL(18:1(9Z)/18:1(11Z)/18:1(9Z)/18:1(9Z)) (SMP28985); Cardiolipin Biosynthesis CL(18:1(9Z)/18:1(11Z)/18:1(9Z)/18:2(9Z,12Z)) (SMP28986); Cardiolipin Biosynthesis CL(18:1(9Z)/18:1(11Z)/18:1(9Z)/20:4(5Z,8Z,11Z,14Z)) (SMP28987); Cardiolipin Biosynthesis CL(18:1(9Z)/18:1(11Z)/18:1(9Z)/22:5(4Z,7Z,10Z,13Z,16Z)) (SMP28988); Cardiolipin Biosynthesis CL(18:1(9Z)/18:1(11Z)/18:1(9Z)/22:5(7Z,10Z,13Z,16Z,19Z)) (SMP28989); Cardiolipin Biosynthesis CL(18:1(9Z)/18:1(11Z)/18:1(9Z)/22:6(4Z,7Z,10Z,13Z,16Z,19Z)) (SMP28990); Cardiolipin Biosynthesis CL(18:1(9Z)/18:1(11Z)/18:2(9Z,12Z)/16:0) (SMP28991); Cardiolipin Biosynthesis CL(18:1(9Z)/18:1(11Z)/18:2(9Z,12Z)/16:1(9Z)) (SMP28992)